One subsystem of AGORA2 Escherichia coli PA33, a genome-scale metabolic model of Escherichia coli PA33, version 2.01: 6 reactions and 4 genes.

reaction | equation | compartment | EC | gene rule | PMID
L-ascorbate 6-phosphate lactonase | L-ascorbate-6-phosphate + H2O => 3-keto-L-gulonate-6-phosphate + H+ | cytosol | 3.1.1.- | ECPA33_RS01115 | -
galactarate dehydratase | D-Galactarate => 5-Dehydro-4-deoxy-D-glucarate + H2O | cytosol | 4.2.1.42 | ECPA33_RS06530 | -
5-dehydro-4-deoxyglucarate aldolase | 5-Dehydro-4-deoxy-D-glucarate => 2-Hydroxy-3-oxopropanoate + Pyruvate | cytosol | 4.1.2.20 | ECPA33_RS06540 | -
2-dehydro-3-deoxyglucarate aldolase (EC 4.1.2.20) | 2-Hydroxy-3-oxopropanoate + Pyruvate <=> 2-Dehydro-3-deoxy-D-glucarate | cytosol | 4.1.2.20 | ECPA33_RS06540 | -
glucarate dehydratase | D-glucarate(2-) => 5-Dehydro-4-deoxy-D-glucarate + H2O | cytosol | 4.2.1.40 | ECPA33_RS08200 | -
D-glucarate hydro-lyase | D-glucarate(2-) => 2-Dehydro-3-deoxy-D-glucarate + H2O | cytosol | 4.2.1.40 | ECPA33_RS08200 | -

Genes: ECPA33_RS06540, ECPA33_RS01115, ECPA33_RS06530, ECPA33_RS08200

Subsystem: Ascorbate and aldarate metabolism